One subsystem of Path2Models BMID000000141301, a genome-scale metabolic model of Deinococcus proteolyticus (strain ATCC 35074 / DSM 20540 / JCM 6276 / NBRC 101906 / NCIMB 13154 / VKM Ac-1939 / CCM 2703): 20 reactions and 29 genes.
The model assigns no subsystems; reactions are grouped by the KEGG pathway of their KEGG reaction, so a group may be only a fragment of its pathway. Arrows are two-way because the pipeline did not curate directions.

1. pyruvate:pyruvate acetaldehydetransferase (decarboxylating), EC 2.2.1.6, 4.1.3.18
   H(+) + 2 pyruvate <-> CO(2) + 2-acetyllactate  (intracellular)
   Genes: Deipr_0364 or Deipr_0365 or MetaCyc_GCFA_382_MONOMER or MetaCyc_GCFA_381_MONOMER

2. 2,3-Dihydroxy-3-methylbutanoate:NADP+ oxidoreductase (isomerizing), EC 1.1.1.86
   H(+) + 2-acetyllactate + NADPH <-> NADP(+) + 2,3-dihydroxy-3-methylbutanoate  (intracellular)
   Genes: Deipr_0366 or MetaCyc_GCFA_383_MONOMER

3. 2,3-Dihydroxy-3-methylbutanoate hydro-lyase, EC 4.2.1.9
   2,3-dihydroxy-3-methylbutanoate <-> H2O + 3-methyl-2-oxobutanoate  (intracellular)
   Genes: Deipr_0363 or MetaCyc_GCFA_380_MONOMER

4. L-Valine:2-oxoglutarate aminotransferase, EC 2.6.1.42, 2.6.1.6
   3-methyl-2-oxobutanoate + L-glutamate <-> L-valine zwitterion + 2-oxoglutarate  (intracellular)
   Genes: Deipr_1510 or Deipr_1859 or MetaCyc_GCFA_1551_MONOMER

5. 5,10-Methylenetetrahydrofolate:3-methyl-2-oxobutanoate hydroxymethyltransferase, EC 2.1.2.11
   (6R)-5,10-methylenetetrahydrofolate + H2O + 3-methyl-2-oxobutanoate <-> (6S)-5,6,7,8-tetrahydrofolate + 2-dehydropantoate  (intracellular)
   Genes: Deipr_0309 or MetaCyc_GCFA_326_MONOMER

6. (R)-Pantoate:NADP+ 2-oxidoreductase, EC 1.1.1.169
   H(+) + NADPH + 2-dehydropantoate <-> NADP(+) + (R)-pantoate  (intracellular)
   Genes: Deipr_0570 or MetaCyc_GCFA_590_MONOMER

7. (R)-Pantoate:beta-alanine ligase (AMP-forming), EC 6.3.2.1
   H(+) + diphosphate(3-) + AMP + (R)-pantothenate <-> beta-alanine zwitterion + ATP + (R)-pantoate  (intracellular)
   Genes: Deipr_0827 or MetaCyc_GCFA_855_MONOMER

8. L-aspartate 1-carboxy-lyase (beta-alanine-forming), EC 4.1.1.11, 4.1.1.15
   H(+) + L-aspartate(1-) <-> CO(2) + beta-alanine zwitterion  (intracellular)
   Genes: Deipr_0757 or MetaCyc_GCFA_780_MONOMER

9. Pantothenate amidohydrolase, EC 3.5.1.22
   H2O + (R)-pantothenate <-> beta-alanine zwitterion + (R)-pantoate  (intracellular)
   Genes: Deipr_0827

10. N-[(R)-4'-Phosphopantothenoyl]-L-cysteine carboxy-lyase, EC 4.1.1.36
   H(+) + N-[(R)-4-phosphonatopantothenoyl]-L-cysteinate <-> CO(2) + D-pantetheine 4'-phosphate  (intracellular)
   Genes: Deipr_1506 or MetaCyc_GCFA_1547_MONOMER

11. ATP:pantothenate 4'-phosphotransferase, EC 2.7.1.33, 2.7.1.34
   H(+) + D-pantetheine 4'-phosphate + ADP <-> pantetheine + ATP  (intracellular)
   Genes: Deipr_1343

12. ATP:pantetheine-4'-phosphate adenylyltransferase, EC 2.7.7.3
   H(+) + ATP + D-pantetheine 4'-phosphate <-> diphosphate(3-) + 3'-dephospho-CoA(2-)  (intracellular)
   Genes: Deipr_0374 or MetaCyc_GCFA_391_MONOMER

13. ATP:dephospho-CoA 3'-phosphotransferase, EC 2.7.1.24
   H(+) + CoA + ADP <-> ATP + 3'-dephospho-CoA(2-)  (intracellular)
   Genes: Deipr_0850 or MetaCyc_GCFA_878_MONOMER

14. Dephospho-CoA nucleotidohydrolase, EC 3.6.1.9
   H2O + 3'-dephospho-CoA(2-) <-> 2 H(+) + AMP + D-pantetheine 4'-phosphate  (intracellular)
   Genes: Deipr_0374

15. [Acyl-carrier-protein] 4'-pantetheine-phosphohydrolase, EC 3.1.4.14
   H2O + holo-[acyl-carrier protein] <-> apo-[acyl-carrier protein] + D-pantetheine 4'-phosphate  (intracellular)

16. CoA:apo-[acyl-carrier-protein] pantetheinephosphotransferase, EC 2.7.8.-, 2.7.8.7
   CoA + apo-[acyl-carrier protein] <-> adenosine 3',5'-bisphosphate + holo-[acyl-carrier protein]  (intracellular)
   Genes: Deipr_2242 or MetaCyc_GCFA_2299_MONOMER

17. (R)-4'-Phosphopantothenate:L-cysteine ligase, EC 6.3.2.5
   H(+) + diphosphate(3-) + AMP + N-[(R)-4-phosphonatopantothenoyl]-L-cysteinate <-> ATP + (R)-4'-phosphopantothenate + L-cysteine zwitterion  (intracellular)
   Genes: Deipr_1506

18. (R)-4'-Phosphopantothenate:L-cysteine ligase, EC 6.3.2.5
   (R)-4'-phosphopantothenate + L-cysteine zwitterion + CTP(3-) <-> H(+) + diphosphate(3-) + CMP + N-[(R)-4-phosphonatopantothenoyl]-L-cysteinate  (intracellular)
   Genes: Deipr_1506 or MetaCyc_GCFA_1547_MONOMER

19. ATP:pantothenate 4'-phosphotransferase, EC 2.7.1.33
   H(+) + N-[(R)-4-phosphonatopantothenoyl]-L-cysteinate + ADP <-> ATP + N-[(R)-pantothenoyl]-L-cysteinate  (intracellular)
   Genes: Deipr_1343

20. ATP:pantothenate 4'-phosphotransferase, EC 2.7.1.33
   H(+) + (R)-4'-phosphopantothenate + ADP <-> ATP + (R)-pantothenate  (intracellular)
   Genes: Deipr_1343 or MetaCyc_GCFA_1375_MONOMER

Genes: Deipr_1510, Deipr_1859, MetaCyc_GCFA_1551_MONOMER, Deipr_0363, MetaCyc_GCFA_380_MONOMER, Deipr_0364, Deipr_0365, MetaCyc_GCFA_382_MONOMER, MetaCyc_GCFA_381_MONOMER, Deipr_0827, MetaCyc_GCFA_855_MONOMER, Deipr_0757, MetaCyc_GCFA_780_MONOMER, Deipr_0850, MetaCyc_GCFA_878_MONOMER, Deipr_2242, MetaCyc_GCFA_2299_MONOMER, Deipr_1343, Deipr_1506, MetaCyc_GCFA_1547_MONOMER, MetaCyc_GCFA_1375_MONOMER, Deipr_0570, MetaCyc_GCFA_590_MONOMER, Deipr_0309, MetaCyc_GCFA_326_MONOMER, Deipr_0366, MetaCyc_GCFA_383_MONOMER, Deipr_0374, MetaCyc_GCFA_391_MONOMER

Subsystem: Pantothenate and CoA biosynthesis